(4Z,7Z,10Z,13Z,16Z)-docosapentaenoate biosynthesis (6-desaturase) in an organism or community that the file does not name
Subsystem of gapseq_com (YunliEricHsieh/IMIC), a genome-scale metabolic model of an organism or community that the file does not name. It holds 41 reactions and 51 genes.
The model file names no subsystems; reactions are grouped by the subsystem or pathway that their identifiers have in BiGG, VMH, KEGG or MetaCyc, so a group may be only a fragment of its pathway.

reaction | equation | compartment | EC | gene rule | PMID
acetyl-CoA:propanoyl-CoA 2-C-acetyltransferase | Acetyl-CoA-c0 + Propionyl-CoA-c0 -> 2-Methylacetoacetyl-CoA-c0 + CoA-c0 | c 8 | - | HLX50_08465 or HLX50_19205 | -
acetyl-CoA:propanoyl-CoA 2-C-acetyltransferase | 2-Methylacetoacetyl-CoA-c0 + CoA-c0 -> Acetyl-CoA-c0 + Propionyl-CoA-c0 | c 8 | - | HLX50_07360 | -
butanoyl-CoA:acetyl-CoA C-butanoyltransferase | Acetyl-CoA-c0 + Butyryl-CoA-c0 -> 3-Oxohexanoyl-CoA-c0 + CoA-c0 | c 8 | - | HLX50_02140 or HLX50_04245 or HLX50_07185 or HLX50_08315 or HLX50_16200 | -
butanoyl-CoA:acetyl-CoA C-butanoyltransferase | 3-Oxohexanoyl-CoA-c0 + CoA-c0 -> Acetyl-CoA-c0 + Butyryl-CoA-c0 | c 8 | - | HLX50_04830 | -
Octanoyl-CoA:acetyl-CoA C-acyltransferase | Octanoyl-CoA-c0 + Acetyl-CoA-c0 -> 3-Oxodecanoyl-CoA-c0 + CoA-c0 | c 8 | - | HLX50_02015 or HLX50_07825 or HLX50_08110 or HLX50_14995 or HLX50_23655 | -
Octanoyl-CoA:acetyl-CoA C-acyltransferase | 3-Oxodecanoyl-CoA-c0 + CoA-c0 -> Octanoyl-CoA-c0 + Acetyl-CoA-c0 | c 8 | - | HLX50_05355 or HLX50_09775 or HLX50_10420 or HLX50_18945 or HLX50_19225 | -
myristoyl-CoA:acetylCoA C-myristoyltransferase | Acetyl-CoA-c0 + Myristoyl-CoA-c0 -> 3-Oxopalmitoyl-CoA-c0 + CoA-c0 | c 8 | - | HLX50_21085 | -
myristoyl-CoA:acetylCoA C-myristoyltransferase | 3-Oxopalmitoyl-CoA-c0 + CoA-c0 -> Acetyl-CoA-c0 + Myristoyl-CoA-c0 | c 8 | - | HLX50_05355 or HLX50_09775 or HLX50_10420 or HLX50_18945 or HLX50_19225 | -
Decanoyl-CoA:acetyl-CoA C-acyltransferase | Decanoyl-CoA-c0 + Acetyl-CoA-c0 -> 3-Oxododecanoyl-CoA-c0 + CoA-c0 | c 8 | - | HLX50_02140 or HLX50_04245 or HLX50_07185 or HLX50_08315 or HLX50_16200 | -
Decanoyl-CoA:acetyl-CoA C-acyltransferase | 3-Oxododecanoyl-CoA-c0 + CoA-c0 -> Decanoyl-CoA-c0 + Acetyl-CoA-c0 | c 8 | - | HLX50_12195 | -
acyl-CoA oxidase | Decanoyl-CoA-c0 + O2-c0 -> (2E)-Decenoyl-CoA-c0 + H2O2-c0 | c 8 | - | HLX50_23000 | -
Hexanoyl-CoA:acetyl-CoA C-acyltransferase | Hexanoyl-CoA-c0 + Acetyl-CoA-c0 -> 3-Oxooctanoyl-CoA-c0 + CoA-c0 | c 8 | - | HLX50_02140 | -
Hexanoyl-CoA:acetyl-CoA C-acyltransferase | 3-Oxooctanoyl-CoA-c0 + CoA-c0 -> Hexanoyl-CoA-c0 + Acetyl-CoA-c0 | c 8 | - | HLX50_07960 | -
Acyl-CoA:acetyl-CoA C-acyltransferase | Acetyl-CoA-c0 + Acyl-CoA-c0 -> CoA-c0 + 3-Oxoacyl-CoA-c0 | c 8 | - | HLX50_11675 and HLX50_11670 and HLX50_22645 | -
Acyl-CoA:acetyl-CoA C-acyltransferase | CoA-c0 + 3-Oxoacyl-CoA-c0 -> Acetyl-CoA-c0 + Acyl-CoA-c0 | c 8 | - | HLX50_00165 | -
Lauroyl-CoA:acetyl-CoA C-acyltransferase | Acetyl-CoA-c0 + Lauroyl-CoA-c0 -> 3-Oxotetradecanoyl-CoA-c0 + CoA-c0 | c 8 | - | HLX50_21920 | -
Lauroyl-CoA:acetyl-CoA C-acyltransferase | 3-Oxotetradecanoyl-CoA-c0 + CoA-c0 -> Acetyl-CoA-c0 + Lauroyl-CoA-c0 | c 8 | - | HLX50_10105 | -
R07891 | Acetyl-CoA-c0 + OPC6-CoA-c0 -> CoA-c0 + 3-Oxo-OPC8-CoA-c0 | c 8 | - | HLX50_12585 | -
acetyl-CoA C-acyltransferase, putative / 3-ketoacyl-CoA thiolase, putative | 3alpha,7alpha-Dihydroxy-5beta-24-oxocholestanoyl-CoA-c0 + CoA-c0 -> Propionyl-CoA-c0 + Chenodeoxyglycocholoyl-CoA-c0 | c 8 | - | HLX50_08530 or HLX50_11260 or HLX50_17800 | -
R05506 | CoA-c0 + Benzoyl acetyl-CoA-c0 -> H+-c0 + Acetyl-CoA-c0 + Benzoyl-CoA-c0 | c 8 | - | - | -
R07895 | Acetyl-CoA-c0 + OPC4-CoA-c0 -> CoA-c0 + 3-Oxo-OPC6-CoA-c0 | c 8 | - | (HLX50_12185 or HLX50_20740) and HLX50_12190 | -
7-methyl-3-oxo-6-octenoyl-CoA:acetyl-CoA C-acyltransferase | CoA-c0 + 7-Methyl-3-oxo-6-octenoyl-CoA-c0 -> Acetyl-CoA-c0 + 5-Methylhex-4-enoyl-CoA-c0 | c 8 | - | HLX50_07270 | -
R07899 | Acetyl-CoA-c0 + (+)-7-Isojasmonic acid CoA-c0 -> CoA-c0 + 3-Oxo-OPC4-CoA-c0 | c 8 | - | HLX50_04980 or HLX50_15330 or HLX50_16180 | -
3-methylcrotonyl-CoA:acetyl-CoA C-acyltransferase | CoA-c0 + 5-Methyl-3-oxo-4-hexenoyl-CoA-c0 -> H+-c0 + Acetyl-CoA-c0 + Dimethylacryloyl-CoA-c0 | c 8 | - | HLX50_07270 | -
R07937 | Acetyl-CoA-c0 + (4Z,7Z,10Z,13Z,16Z,19Z)-Docosahexaenoyl-CoA-c0 -> CoA-c0 + (6Z,9Z,12Z,15Z,18Z,21Z)-3-Oxotetracosahexa-6,9,12,15,18,21-enoyl-CoA-c0 | c 8 | - | HLX50_07270 | -
3-ketoacyl-CoA thiolase | 3-Oxostearoyl-CoA-c0 + CoA-c0 -> H+-c0 + Acetyl-CoA-c0 + Palmitoyl-CoA-c0 | c 8 | - | - | -
R07953 | Acetyl-CoA-c0 + (4Z,7Z,10Z,13Z,16Z)-Docosapentaenoyl-CoA-c0 -> CoA-c0 + (6Z,9Z,12Z,15Z,18Z)-3-Oxotetracosapenta-6,9,12,15,18-enoyl-CoA-c0 | c 8 | - | HLX50_07270 | -
R07891 | CoA-c0 + 3-Oxo-OPC8-CoA-c0 -> Acetyl-CoA-c0 + OPC6-CoA-c0 | c 8 | - | HLX50_04290 | -
R05506 | H+-c0 + Acetyl-CoA-c0 + Benzoyl-CoA-c0 -> CoA-c0 + Benzoyl acetyl-CoA-c0 | c 8 | - | HLX50_04270 or HLX50_22380 | -
R07895 | CoA-c0 + 3-Oxo-OPC6-CoA-c0 -> Acetyl-CoA-c0 + OPC4-CoA-c0 | c 8 | - | HLX50_04290 | -
7-methyl-3-oxo-6-octenoyl-CoA:acetyl-CoA C-acyltransferase | Acetyl-CoA-c0 + 5-Methylhex-4-enoyl-CoA-c0 -> CoA-c0 + 7-Methyl-3-oxo-6-octenoyl-CoA-c0 | c 8 | - | HLX50_04290 | -
R07899 | CoA-c0 + 3-Oxo-OPC4-CoA-c0 -> Acetyl-CoA-c0 + (+)-7-Isojasmonic acid CoA-c0 | c 8 | - | HLX50_04290 | -
3-methylcrotonyl-CoA:acetyl-CoA C-acyltransferase | H+-c0 + Acetyl-CoA-c0 + Dimethylacryloyl-CoA-c0 -> CoA-c0 + 5-Methyl-3-oxo-4-hexenoyl-CoA-c0 | c 8 | - | HLX50_04290 | -
R07937 | CoA-c0 + (6Z,9Z,12Z,15Z,18Z,21Z)-3-Oxotetracosahexa-6,9,12,15,18,21-enoyl-CoA-c0 -> Acetyl-CoA-c0 + (4Z,7Z,10Z,13Z,16Z,19Z)-Docosahexaenoyl-CoA-c0 | c 8 | - | HLX50_04290 | -
R07953 | CoA-c0 + (6Z,9Z,12Z,15Z,18Z)-3-Oxotetracosapenta-6,9,12,15,18-enoyl-CoA-c0 -> Acetyl-CoA-c0 + (4Z,7Z,10Z,13Z,16Z)-Docosapentaenoyl-CoA-c0 | c 8 | - | HLX50_04290 | -
acyl-CoA oxidase | Palmitoyl-CoA-c0 + O2-c0 -> (2E)-Hexadecenoyl-CoA-c0 + H2O2-c0 | c 8 | - | HLX50_03260 or HLX50_14990 or HLX50_20295 or HLX50_22670 | -
acyl-CoA oxidase | H+-c0 + strcoa-c0 + O2-c0 -> (2E)-Octadecenoyl-CoA-c0 + H2O2-c0 | c 8 | - | HLX50_03260 or HLX50_14990 or HLX50_20295 or HLX50_22670 | -
acyl-CoA oxidase | Lauroyl-CoA-c0 + O2-c0 -> (2E)-Dodecenoyl-CoA-c0 + H2O2-c0 | c 8 | - | HLX50_22775 and HLX50_22770 | -
acyl-CoA oxidase | Myristoyl-CoA-c0 + O2-c0 -> (2E)-Tetradecenoyl-CoA-c0 + H2O2-c0 | c 8 | - | HLX50_03260 or HLX50_14990 or HLX50_20295 or HLX50_22670 | -
3-Hydroxypropionyl-CoA hydro-lyase | 3-Hydroxypropanoyl-CoA-c0 -> Acrylyl-CoA-c0 + H2O-c0 | c 8 | - | HLX50_09245 | -
3-Hydroxypropionyl-CoA hydro-lyase | Acrylyl-CoA-c0 + H2O-c0 -> 3-Hydroxypropanoyl-CoA-c0 | c 8 | - | HLX50_07975 | -

Genes: HLX50_08465, HLX50_19205, HLX50_02140, HLX50_04245, HLX50_07185, HLX50_08315, HLX50_16200, HLX50_09245, HLX50_02015, HLX50_07825, HLX50_08110, HLX50_14995, HLX50_23655, HLX50_21085, HLX50_08530, HLX50_11260, HLX50_17800, HLX50_11675, HLX50_11670, HLX50_22645, HLX50_21920, HLX50_12585, HLX50_12185, HLX50_20740, HLX50_12190, HLX50_04980, HLX50_15330, HLX50_16180, HLX50_07270, HLX50_03260, HLX50_14990, HLX50_20295, HLX50_22670, HLX50_22775, HLX50_22770, HLX50_23000, HLX50_07360, HLX50_04830, HLX50_07975, HLX50_05355, HLX50_09775, HLX50_10420, HLX50_18945, HLX50_19225, HLX50_12195, HLX50_07960, HLX50_04270, HLX50_22380, HLX50_00165, HLX50_10105, HLX50_04290